Cobalamin transport and metabolism - Mycobacteroides abscessus subsp. bolletii 50594
KEGG pathway mabb04980
Organism: Mycobacteroides abscessus subsp. bolletii 50594 (Prokaryotes > Bacteria > Actinomycetota > Mycobacteroides)
Genes are placed on KEGG's reference pathway by orthology. The organism may not use every step.
Class: Organismal Systems > Digestive system

Interactions and regulation (reference wiring, genes placed by orthology):
* MASS_1448 [MMAB] activates Cob(II)alamin by binding.
* Cobamide coenzyme activates MASS_2656 [MUT]/MASS_2657 [MUT].
* Cobamide coenzyme binds MASS_2655 [MMAA].
* MASS_2655 [MMAA] binds MASS_2656 [MUT]/MASS_2657 [MUT].

Genes:
* MASS_1448: hypothetical protein [K00798; EC 2.5.1.17]
* MASS_2655: putative kinase ArgK [K07588; EC 3.6.5.-]
* MASS_2656: putative methylmalonyl-CoA mutase, large subunit [K01847; EC 5.4.99.2]
* MASS_2657: methylmalonyl-CoA mutase, small subunit [K01847; EC 5.4.99.2]
* MASS_2052: B12-dependent methionine synthase [K00548; EC 2.1.1.13]
